(R)-cysteate degradation in an organism or community that the file does not name
Subsystem of miBC2022_Anaerotardibacter_muris_CLA_AA_M13-draft (thh32/MiMiC2), a genome-scale metabolic model of an organism or community that the file does not name. It holds 7 reactions and 4 genes.

1. L-Aspartate:2-oxoglutarate aminotransferase, EC 2.6.1.1
   2-Oxoglutarate + L-Aspartate ⇌ Oxaloacetate + L-Glutamate  (cytosol)
   Genes: NODE_1_length_475860_cov_74.251346_368565_367378

2. L-Phenylalanine:2-oxoglutarate aminotransferase, EC 2.6.1.1, 2.6.1.57, 2.6.1.27
   2-Oxoglutarate + L-Phenylalanine ⇌ L-Glutamate + Phenylpyruvate  (cytosol)
   Genes: NODE_1_length_475860_cov_74.251346_22230_23456 or NODE_1_length_475860_cov_74.251346_132536_133687 or NODE_1_length_475860_cov_74.251346_368565_367378 or NODE_2_length_297936_cov_54.711142_53037_54026

3. L-Tyrosine:2-oxoglutarate aminotransferase, EC 2.6.1.57
   2-Oxoglutarate + L-Tyrosine ⇌ L-Glutamate + p-hydroxyphenylpyruvate  (cytosol)
   Genes: NODE_1_length_475860_cov_74.251346_132536_133687 or NODE_1_length_475860_cov_74.251346_368565_367378 or NODE_2_length_297936_cov_54.711142_53037_54026

4. L-Cysteine:2-oxoglutarate aminotransferase, EC 2.6.1.1
   2-Oxoglutarate + L-Cysteine ⇌ L-Glutamate + Mercaptopyruvate  (cytosol)
   Genes: NODE_1_length_475860_cov_74.251346_368565_367378

5. L-Cysteate:2-oxoglutarate aminotransferase, EC 2.6.1.1
   2-Oxoglutarate + L-Cysteate ⇌ L-Glutamate + 3-Sulfopyruvate  (cytosol)
   Genes: NODE_1_length_475860_cov_74.251346_368565_367378

6. 3-Sulfino-L-alanine:2-oxoglutarate aminotransferase, EC 2.6.1.1
   2-Oxoglutarate + 3-Sulfinoalanine ⇌ L-Glutamate + 3-Sulfinopyruvate  (cytosol)
   Genes: NODE_1_length_475860_cov_74.251346_368565_367378

7. L-erythro-4-Hydroxyglutamate:2-oxoglutarate aminotransferase, EC 2.6.1.1
   2-Oxoglutarate + (2S,4R)-2-amino-4-hydroxypentanedioate ⇌ L-Glutamate + (2R)-2-hydroxy-4-oxopentanedioate  (cytosol)
   Genes: NODE_1_length_475860_cov_74.251346_368565_367378